One subsystem of blankName (saracardoso/Metabolic_Models), a genome-scale metabolic model of Homo sapiens: 4034 reactions and 586 genes (part 16 of 21).

3020. Transport of LeuPro, Extracellular
   H+ [extracellular] + Leucyl-Proline [extracellular] → H+ [cytosol] + Leucyl-Proline [cytosol]
   Genes: SLC15A1 or SLC15A2 Closed in the default model.

3021. Transport of LeuProArg, Extracellular
   H+ [extracellular] + Leucyl-Prolyl-Arginine [extracellular] → H+ [cytosol] + Leucyl-Prolyl-Arginine [cytosol]
   Genes: SLC15A1 or SLC15A2 Closed in the default model.

3022. Transport of LeuSerTrp, Extracellular
   H+ [extracellular] + Leucyl-Seryl-Tryptophan [extracellular] → H+ [cytosol] + Leucyl-Seryl-Tryptophan [cytosol]
   Genes: SLC15A1 or SLC15A2 Closed in the default model.

3023. Transport of LeuTrp, Extracellular
   H+ [extracellular] + Leucyl-Tryptophan [extracellular] → H+ [cytosol] + Leucyl-Tryptophan [cytosol]
   Genes: SLC15A1 or SLC15A2 Closed in the default model.

3024. Transport of LeuTrpArg, Extracellular
   H+ [extracellular] + Leucyl-Tryptophanyl-Arginine [extracellular] → H+ [cytosol] + Leucyl-Tryptophanyl-Arginine [cytosol]
   Genes: SLC15A1 or SLC15A2 Closed in the default model.

3025. Transport of Leutyrtyr, Extracellular
   H+ [extracellular] + Leucyl-Tyrosyl-Tyrosine [extracellular] → H+ [cytosol] + Leucyl-Tyrosyl-Tyrosine [cytosol]
   Genes: SLC15A1 or SLC15A2 Closed in the default model.

3026. Transport of LeuVal, Extracellular
   H+ [extracellular] + Leucyl-Valine [extracellular] → H+ [cytosol] + Leucyl-Valine [cytosol]
   Genes: SLC15A1 or SLC15A2 Closed in the default model.

3027. Transport of LysArgLeu, Extracellular
   H+ [extracellular] + Lysyl-Arginyl-Leucine [extracellular] → H+ [cytosol] + Lysyl-Arginyl-Leucine [cytosol]
   Genes: SLC15A1 or SLC15A2 Closed in the default model.

3028. Transport of LysCysHis, Extracellular
   H+ [extracellular] + Lysyl-Cysteinyl-Histidine [extracellular] → H+ [cytosol] + Lysyl-Cysteinyl-Histidine [cytosol]
   Genes: SLC15A1 or SLC15A2 Closed in the default model.

3029. Transport of LysGlnPhe, Extracellular
   H+ [extracellular] + Lysyl-Glutaminyl-Phenylalanine [extracellular] → H+ [cytosol] + Lysyl-Glutaminyl-Phenylalanine [cytosol]
   Genes: SLC15A1 or SLC15A2 Closed in the default model.

3030. Transport of LysGluGlu, Extracellular
   H+ [extracellular] + Lysyl-Glutamyl-Glutamate [extracellular] → H+ [cytosol] + Lysyl-Glutamyl-Glutamate [cytosol]
   Genes: SLC15A1 or SLC15A2 Closed in the default model.

3031. Transport of LysLysLys, Extracellular
   H+ [extracellular] + Lysyl-Lysyl-Lysine [extracellular] → H+ [cytosol] + Lysyl-Lysyl-Lysine [cytosol]
   Genes: SLC15A1 or SLC15A2 Closed in the default model.

3032. Transport of LysPheIle, Extracellular
   H+ [extracellular] + Lysyl-Phenylalanyl-Isoleucine [extracellular] → H+ [cytosol] + Lysyl-Phenylalanyl-Isoleucine [cytosol]
   Genes: SLC15A1 or SLC15A2 Closed in the default model.

3033. Transport of LysTrpArg, Extracellular
   H+ [extracellular] + Lysyl-Tryptophanyl-Arginine [extracellular] → H+ [cytosol] + Lysyl-Tryptophanyl-Arginine [cytosol]
   Genes: SLC15A1 or SLC15A2 Closed in the default model.

3034. Transport of LystyrIle, Extracellular
   H+ [extracellular] + Lysyl-Tyrosyl-Isoleucine [extracellular] → H+ [cytosol] + Lysyl-Tyrosyl-Isoleucine [cytosol]
   Genes: SLC15A1 or SLC15A2 Closed in the default model.

3035. Transport of LysValPhe, Extracellular
   H+ [extracellular] + Lysyl-Valyl-Phenylalanine [extracellular] → H+ [cytosol] + Lysyl-Valyl-Phenylalanine [cytosol]
   Genes: SLC15A1 or SLC15A2 Closed in the default model.

3036. Transport of LysValTrp, Extracellular
   H+ [extracellular] + Lysyl-Valyl-Tryptophan [extracellular] → H+ [cytosol] + Lysyl-Valyl-Tryptophan [cytosol]
   Genes: SLC15A1 or SLC15A2 Closed in the default model.

3037. Transport of MetArgLeu, Extracellular
   H+ [extracellular] + Methionyl-Arginyl-Leucine [extracellular] → H+ [cytosol] + Methionyl-Arginyl-Leucine [cytosol]
   Genes: SLC15A1 or SLC15A2 Closed in the default model.

3038. Transport of MetAsntyr, Extracellular
   H+ [extracellular] + Methionyl-Asparaginyl-Tyrosine [extracellular] → H+ [cytosol] + Methionyl-Asparaginyl-Tyrosine [cytosol]
   Genes: SLC15A1 or SLC15A2 Closed in the default model.

3039. Transport of MetGlntyr, Extracellular
   H+ [extracellular] + Methionyl-Glutaminyl-Tyrosine [extracellular] → H+ [cytosol] + Methionyl-Glutaminyl-Tyrosine [cytosol]
   Genes: SLC15A1 or SLC15A2 Closed in the default model.

3040. Transport of MetGlyArg, Extracellular
   H+ [extracellular] + Methionyl-Glycyl-Arginine [extracellular] → H+ [cytosol] + Methionyl-Glycyl-Arginine [cytosol]
   Genes: SLC15A1 or SLC15A2 Closed in the default model.

3041. Transport of MetHisLys, Extracellular
   H+ [extracellular] + Methionyl-Histidyl-Lysine [extracellular] → H+ [cytosol] + Methionyl-Histidyl-Lysine [cytosol]
   Genes: SLC15A1 or SLC15A2 Closed in the default model.

3042. Transport of MetMetIle, Extracellular
   H+ [extracellular] + Methionyl-Methionyl-Isoleucine [extracellular] → H+ [cytosol] + Methionyl-Methionyl-Isoleucine [cytosol]
   Genes: SLC15A1 or SLC15A2 Closed in the default model.

3043. Transport of MetPheArg, Extracellular
   H+ [extracellular] + Methionyl-Phenylalanyl-Arginine [extracellular] → H+ [cytosol] + Methionyl-Phenylalanyl-Arginine [cytosol]
   Genes: SLC15A1 or SLC15A2 Closed in the default model.

3044. Transport of MetTrpPhe, Extracellular
   H+ [extracellular] + Methionyl-Tryptophanyl-Phenylalanine [extracellular] → H+ [cytosol] + Methionyl-Tryptophanyl-Phenylalanine [cytosol]
   Genes: SLC15A1 or SLC15A2 Closed in the default model.

3045. Transport of PheAsnMet, Extracellular
   H+ [extracellular] + Phenylalanyl-Asparaginyl-Methionine [extracellular] → H+ [cytosol] + Phenylalanyl-Asparaginyl-Methionine [cytosol]
   Genes: SLC15A1 or SLC15A2 Closed in the default model.

3046. Transport of PheAsp, Extracellular
   H+ [extracellular] + Phenylalanyl-Aspartate [extracellular] → H+ [cytosol] + Phenylalanyl-Aspartate [cytosol]
   Genes: SLC15A1 or SLC15A2 Closed in the default model.

3047. Transport of PheGlnPhe, Extracellular
   H+ [extracellular] + Phenylalanyl-Glutaminyl-Phenylalanine [extracellular] → H+ [cytosol] + Phenylalanyl-Glutaminyl-Phenylalanine [cytosol]
   Genes: SLC15A1 or SLC15A2 Closed in the default model.

3048. Transport of PheLeu, Extracellular
   H+ [extracellular] + Phenylalanyl-Leucine [extracellular] → H+ [cytosol] + Phenylalanyl-Leucine [cytosol]
   Genes: SLC15A1 or SLC15A2 Closed in the default model.

3049. Transport of PheLeuAsp, Extracellular
   H+ [extracellular] + Phenylalanyl-Leucyl-Aspartate [extracellular] → H+ [cytosol] + Phenylalanyl-Leucyl-Aspartate [cytosol]
   Genes: SLC15A1 or SLC15A2 Closed in the default model.

3050. Transport of PheLeuHis, Extracellular
   H+ [extracellular] + Phenylalanyl-Leucyl-Histidine [extracellular] → H+ [cytosol] + Phenylalanyl-Leucyl-Histidine [cytosol]
   Genes: SLC15A1 or SLC15A2 Closed in the default model.

3051. Transport of PheLysAla, Extracellular
   H+ [extracellular] + Phenylalanyl-Lysyl-Alanine [extracellular] → H+ [cytosol] + Phenylalanyl-Lysyl-Alanine [cytosol]
   Genes: SLC15A1 or SLC15A2 Closed in the default model.

3052. Transport of PheLysPro, Extracellular
   H+ [extracellular] + Phenylalanyl-Lysyl-Proline [extracellular] → H+ [cytosol] + Phenylalanyl-Lysyl-Proline [cytosol]
   Genes: SLC15A1 or SLC15A2 Closed in the default model.

3053. Transport of PhePhe, Extracellular
   H+ [extracellular] + Phenylalanyl-Phenylalanine [extracellular] → H+ [cytosol] + Phenylalanyl-Phenylalanine [cytosol]
   Genes: SLC15A1 or SLC15A2 Closed in the default model.

3054. Transport of PhePheAsn, Extracellular
   H+ [extracellular] + Phenylalanyl-Phenylalaninyl-Asparagine [extracellular] → H+ [cytosol] + Phenylalanyl-Phenylalaninyl-Asparagine [cytosol]
   Genes: SLC15A1 or SLC15A2 Closed in the default model.

3055. Transport of PhePheThr, Extracellular
   H+ [extracellular] + Phenylalanyl-Phenylalaninyl-Threonine [extracellular] → H+ [cytosol] + Phenylalanyl-Phenylalaninyl-Threonine [cytosol]
   Genes: SLC15A1 or SLC15A2 Closed in the default model.

3056. Transport of PheProArg, Extracellular
   H+ [extracellular] + Phenylalanyl-Prolyl-Arginine [extracellular] → H+ [cytosol] + Phenylalanyl-Prolyl-Arginine [cytosol]
   Genes: SLC15A1 or SLC15A2 Closed in the default model.

3057. Transport of PheSerTrp, Extracellular
   H+ [extracellular] + Phenylalanyl-Seryl-Tryptophan [extracellular] → H+ [cytosol] + Phenylalanyl-Seryl-Tryptophan [cytosol]
   Genes: SLC15A1 or SLC15A2 Closed in the default model.

3058. Transport of PheThrLys, Extracellular
   H+ [extracellular] + Phenylalanyl-Threonyl-Lysine [extracellular] → H+ [cytosol] + Phenylalanyl-Threonyl-Lysine [cytosol]
   Genes: SLC15A1 or SLC15A2 Closed in the default model.

3059. Transport of PheTrpLeu, Extracellular
   H+ [extracellular] + Phenylalanyl-Tryptophanyl-Leucine [extracellular] → H+ [cytosol] + Phenylalanyl-Tryptophanyl-Leucine [cytosol]
   Genes: SLC15A1 or SLC15A2 Closed in the default model.

3060. Transport of Phetyr, Extracellular
   H+ [extracellular] + Phenylalanyl-Tyrosine [extracellular] → H+ [cytosol] + Phenylalanyl-Tyrosine [cytosol]
   Genes: SLC15A1 or SLC15A2 Closed in the default model.

3061. Transport of PhetyrGln, Extracellular
   H+ [extracellular] + Phenylalanyl-Tyrosinyl-Glutamine [extracellular] → H+ [cytosol] + Phenylalanyl-Tyrosinyl-Glutamine [cytosol]
   Genes: SLC15A1 or SLC15A2 Closed in the default model.

3062. Transport of PhetyrLys, Extracellular
   H+ [extracellular] + Phenylalanyl-Tyrosinyl-Lysine [extracellular] → H+ [cytosol] + Phenylalanyl-Tyrosinyl-Lysine [cytosol]
   Genes: SLC15A1 or SLC15A2 Closed in the default model.

3063. Transport of ProArgAsp, Extracellular
   H+ [extracellular] + Prolyl-Arginyl-Aspartate [extracellular] → H+ [cytosol] + Prolyl-Arginyl-Aspartate [cytosol]
   Genes: SLC15A1 or SLC15A2 Closed in the default model.

3064. Transport of ProArgCys, Extracellular
   H+ [extracellular] + Prolyl-Arginyl-Cysteine [extracellular] → H+ [cytosol] + Prolyl-Arginyl-Cysteine [cytosol]
   Genes: SLC15A1 or SLC15A2 Closed in the default model.

3065. Transport of ProAsnCys, Extracellular
   H+ [extracellular] + Prolyl-Asparaginyl-Cysteine [extracellular] → H+ [cytosol] + Prolyl-Asparaginyl-Cysteine [cytosol]
   Genes: SLC15A1 or SLC15A2 Closed in the default model.

3066. Transport of ProCys, Extracellular
   H+ [extracellular] + Prolyl-Cysteine [extracellular] → H+ [cytosol] + Prolyl-Cysteine [cytosol]
   Genes: SLC15A1 or SLC15A2 Closed in the default model.

3067. Transport of ProGlnPro, Extracellular
   H+ [extracellular] + Prolyl-Glutaminyl-Proline [extracellular] → H+ [cytosol] + Prolyl-Glutaminyl-Proline [cytosol]
   Genes: SLC15A1 or SLC15A2 Closed in the default model.

3068. Transport of ProGluLys, Extracellular
   H+ [extracellular] + Prolyl-Glutamatsyl-Lysine [extracellular] → H+ [cytosol] + Prolyl-Glutamatsyl-Lysine [cytosol]
   Genes: SLC15A1 or SLC15A2 Closed in the default model.

3069. Transport of ProHis, Extracellular
   H+ [extracellular] + Prolyl-Histidine [extracellular] → H+ [cytosol] + Prolyl-Histidine [cytosol]
   Genes: SLC15A1 or SLC15A2 Closed in the default model.

3070. Transport of ProHistyr, Extracellular
   H+ [extracellular] + Prolyl-Histidyl-Tyrosine [extracellular] → H+ [cytosol] + Prolyl-Histidyl-Tyrosine [cytosol]
   Genes: SLC15A1 or SLC15A2 Closed in the default model.

3071. Transport of ProLeuArg, Extracellular
   H+ [extracellular] + Prolyl-Leucyl-Arginine [extracellular] → H+ [cytosol] + Prolyl-Leucyl-Arginine [cytosol]
   Genes: SLC15A1 or SLC15A2 Closed in the default model.

3072. Transport of ProLysPro, Extracellular
   H+ [extracellular] + Prolyl-Lysyl-Proline [extracellular] → H+ [cytosol] + Prolyl-Lysyl-Proline [cytosol]
   Genes: SLC15A1 or SLC15A2 Closed in the default model.

3073. Transport of ProPhe, Extracellular
   H+ [extracellular] + Prolyl-Phenylalanine [extracellular] → H+ [cytosol] + Prolyl-Phenylalanine [cytosol]
   Genes: SLC15A1 or SLC15A2 Closed in the default model.

3074. Transport of ProProArg, Extracellular
   H+ [extracellular] + Prolyl-Prolyl-Arginine [extracellular] → H+ [cytosol] + Prolyl-Prolyl-Arginine [cytosol]
   Genes: SLC15A1 or SLC15A2 Closed in the default model.

3075. Transport of ProProPro, Extracellular
   H+ [extracellular] + Prolyl-Prolyl-Proline [extracellular] → H+ [cytosol] + Prolyl-Prolyl-Proline [cytosol]
   Genes: SLC15A1 or SLC15A2 Closed in the default model.

3076. Transport of ProTrpLys, Extracellular
   H+ [extracellular] + Prolyl-Tryptophanyl-Lysine [extracellular] → H+ [cytosol] + Prolyl-Tryptophanyl-Lysine [cytosol]
   Genes: SLC15A1 or SLC15A2 Closed in the default model.

3077. Transport of ProTrpThr, Extracellular
   H+ [extracellular] + Prolyl-Tryptophanyl-Threonine [extracellular] → H+ [cytosol] + Prolyl-Tryptophanyl-Threonine [cytosol]
   Genes: SLC15A1 or SLC15A2 Closed in the default model.

3078. Transport of ProValGln, Extracellular
   H+ [extracellular] + Prolyl-Valyl-Glutamine [extracellular] → H+ [cytosol] + Prolyl-Valyl-Glutamine [cytosol]
   Genes: SLC15A1 or SLC15A2 Closed in the default model.

3079. Transport of SerArgAla, Extracellular
   H+ [extracellular] + Seryl-Arginyl-Alanine [extracellular] → H+ [cytosol] + Seryl-Arginyl-Alanine [cytosol]
   Genes: SLC15A1 or SLC15A2 Closed in the default model.

3080. Transport of SerArgTrp, Extracellular
   H+ [extracellular] + Seryl-Arginyl-Tryptophan [extracellular] → H+ [cytosol] + Seryl-Arginyl-Tryptophan [cytosol]
   Genes: SLC15A1 or SLC15A2 Closed in the default model.

3081. Transport of SerCysArg, Extracellular
   H+ [extracellular] + Seryl-Cysteinyl-Arginine [extracellular] → H+ [cytosol] + Seryl-Cysteinyl-Arginine [cytosol]
   Genes: SLC15A1 or SLC15A2 Closed in the default model.

3082. Transport of SerGlyGlu, Extracellular
   H+ [extracellular] + Seryl-Glycyl-Glutamate [extracellular] → H+ [cytosol] + Seryl-Glycyl-Glutamate [cytosol]
   Genes: SLC15A1 or SLC15A2 Closed in the default model.

3083. Transport of SerLysHis, Extracellular
   H+ [extracellular] + Seryl-Lysyl-Histidine [extracellular] → H+ [cytosol] + Seryl-Lysyl-Histidine [cytosol]
   Genes: SLC15A1 or SLC15A2 Closed in the default model.

3084. Transport of SerPheLys, Extracellular
   H+ [extracellular] + Seryl-Phenylalanyl-Lysine [extracellular] → H+ [cytosol] + Seryl-Phenylalanyl-Lysine [cytosol]
   Genes: SLC15A1 or SLC15A2 Closed in the default model.

3085. Transport of SerTrpHis, Extracellular
   H+ [extracellular] + Seryl-Tryptophanyl-Histidine [extracellular] → H+ [cytosol] + Seryl-Tryptophanyl-Histidine [cytosol]
   Genes: SLC15A1 or SLC15A2 Closed in the default model.

3086. Transport of ThrArgtyr, Extracellular
   H+ [extracellular] + Threonyl-Arginyl-Tyrosine [extracellular] → H+ [cytosol] + Threonyl-Arginyl-Tyrosine [cytosol]
   Genes: SLC15A1 or SLC15A2 Closed in the default model.

3087. Transport of ThrAsntyr, Extracellular
   H+ [extracellular] + Threonyl-Asparaginyl-Tyrosine [extracellular] → H+ [cytosol] + Threonyl-Asparaginyl-Tyrosine [cytosol]
   Genes: SLC15A1 or SLC15A2 Closed in the default model.

3088. Transport of ThrGlnGlu, Extracellular
   H+ [extracellular] + Threonyl-Glutaminyl-Glutamate [extracellular] → H+ [cytosol] + Threonyl-Glutaminyl-Glutamate [cytosol]
   Genes: SLC15A1 or SLC15A2 Closed in the default model.

3089. Transport of ThrGlntyr, Extracellular
   H+ [extracellular] + Threonyl-Glutaminyl-Tyrosine [extracellular] → H+ [cytosol] + Threonyl-Glutaminyl-Tyrosine [cytosol]
   Genes: SLC15A1 or SLC15A2 Closed in the default model.

3090. Transport of ThrHisHis, Extracellular
   H+ [extracellular] + Threonyl-Histidinyl-Histidine [extracellular] → H+ [cytosol] + Threonyl-Histidinyl-Histidine [cytosol]
   Genes: SLC15A1 or SLC15A2 Closed in the default model.

3091. Transport of ThrIleArg, Extracellular
   H+ [extracellular] + Threonyl-Isoleucyl-Arginine [extracellular] → H+ [cytosol] + Threonyl-Isoleucyl-Arginine [cytosol]
   Genes: SLC15A1 or SLC15A2 Closed in the default model.

3092. Transport of ThrMetArg, Extracellular
   H+ [extracellular] + Threonyl-Methionyl-Arginine [extracellular] → H+ [cytosol] + Threonyl-Methionyl-Arginine [cytosol]
   Genes: SLC15A1 or SLC15A2 Closed in the default model.

3093. Transport of ThrPheArg, Extracellular
   H+ [extracellular] + Threonyl-Phenylalanyl-Arginine [extracellular] → H+ [cytosol] + Threonyl-Phenylalanyl-Arginine [cytosol]
   Genes: SLC15A1 or SLC15A2 Closed in the default model.

3094. Transport of ThrSerArg, Extracellular
   H+ [extracellular] + Threonyl-Seryl-Arginine [extracellular] → H+ [cytosol] + Threonyl-Seryl-Arginine [cytosol]
   Genes: SLC15A1 or SLC15A2 Closed in the default model.

3095. Transport of ThrThrArg, Extracellular
   H+ [extracellular] + Threonyl-Threonyl-Arginine [extracellular] → H+ [cytosol] + Threonyl-Threonyl-Arginine [cytosol]
   Genes: SLC15A1 or SLC15A2 Closed in the default model.

3096. Transport of ThrtyrMet, Extracellular
   H+ [extracellular] + Threonyl-Tyrosyl-Methionine [extracellular] → H+ [cytosol] + Threonyl-Tyrosyl-Methionine [cytosol]
   Genes: SLC15A1 or SLC15A2 Closed in the default model.

3097. Transport of TrpAlaPro, Extracellular
   H+ [extracellular] + Tryptophanyl-Alanyl-Proline [extracellular] → H+ [cytosol] + Tryptophanyl-Alanyl-Proline [cytosol]
   Genes: SLC15A1 or SLC15A2 Closed in the default model.

3098. Transport of TrpArgAla, Extracellular
   H+ [extracellular] + Tryptophanyl-Arginyl-Alanine [extracellular] → H+ [cytosol] + Tryptophanyl-Arginyl-Alanine [cytosol]
   Genes: SLC15A1 or SLC15A2 Closed in the default model.

3099. Transport of TrpAspAsp, Extracellular
   H+ [extracellular] + Tryptophanyl-Aspartyl-Aspartate [extracellular] → H+ [cytosol] + Tryptophanyl-Aspartyl-Aspartate [cytosol]
   Genes: SLC15A1 or SLC15A2 Closed in the default model.

3100. Transport of TrpGlnGln, Extracellular
   H+ [extracellular] + Tryptophanyl-Glutaminyl-Glutamine [extracellular] → H+ [cytosol] + Tryptophanyl-Glutaminyl-Glutamine [cytosol]
   Genes: SLC15A1 or SLC15A2 Closed in the default model.

3101. Transport of TrpGluGly, Extracellular
   H+ [extracellular] + Tryptophanyl-Glutamyl-Glycine [extracellular] → H+ [cytosol] + Tryptophanyl-Glutamyl-Glycine [cytosol]
   Genes: SLC15A1 or SLC15A2 Closed in the default model.

3102. Transport of TrpGluLeu, Extracellular
   H+ [extracellular] + Tryptophanyl-Glutamyl-Leucine [extracellular] → H+ [cytosol] + Tryptophanyl-Glutamyl-Leucine [cytosol]
   Genes: SLC15A1 or SLC15A2 Closed in the default model.

3103. Transport of TrpGluPro, Extracellular
   H+ [extracellular] + Tryptophanyl-Glutamyl-Proline [extracellular] → H+ [cytosol] + Tryptophanyl-Glutamyl-Proline [cytosol]
   Genes: SLC15A1 or SLC15A2 Closed in the default model.

3104. Transport of TrpGlutyr, Extracellular
   H+ [extracellular] + Tryptophanyl-Glutamyl-Tyrosine [extracellular] → H+ [cytosol] + Tryptophanyl-Glutamyl-Tyrosine [cytosol]
   Genes: SLC15A1 or SLC15A2 Closed in the default model.

3105. Transport of TrpGlyLeu, Extracellular
   H+ [extracellular] + Tryptophanyl-Glycyl-Leucine [extracellular] → H+ [cytosol] + Tryptophanyl-Glycyl-Leucine [cytosol]
   Genes: SLC15A1 or SLC15A2 Closed in the default model.

3106. Transport of TrpGlyPhe, Extracellular
   H+ [extracellular] + Tryptophanyl-Glycyl-Phenylalanine [extracellular] → H+ [cytosol] + Tryptophanyl-Glycyl-Phenylalanine [cytosol]
   Genes: SLC15A1 or SLC15A2 Closed in the default model.

3107. Transport of TrpGlyVal, Extracellular
   H+ [extracellular] + Tryptophanyl-Glycyl-Valine [extracellular] → H+ [cytosol] + Tryptophanyl-Glycyl-Valine [cytosol]
   Genes: SLC15A1 or SLC15A2 Closed in the default model.

3108. Transport of TrpHisMet, Extracellular
   H+ [extracellular] + Tryptophanyl-Histidyl-Methionine [extracellular] → H+ [cytosol] + Tryptophanyl-Histidyl-Methionine [cytosol]
   Genes: SLC15A1 or SLC15A2 Closed in the default model.

3109. Transport of TrpIleLys, Extracellular
   H+ [extracellular] + Tryptophanyl-Isoleucyl-Lysine [extracellular] → H+ [cytosol] + Tryptophanyl-Isoleucyl-Lysine [cytosol]
   Genes: SLC15A1 or SLC15A2 Closed in the default model.

3110. Transport of TrpIleTrp, Extracellular
   H+ [extracellular] + Tryptophanyl-Isoleucyl-Tryptophan [extracellular] → H+ [cytosol] + Tryptophanyl-Isoleucyl-Tryptophan [cytosol]
   Genes: SLC15A1 or SLC15A2 Closed in the default model.

3111. Transport of TrpLeuVal, Extracellular
   H+ [extracellular] + Tryptophanyl-Leucyl-Valine [extracellular] → H+ [cytosol] + Tryptophanyl-Leucyl-Valine [cytosol]
   Genes: SLC15A1 or SLC15A2 Closed in the default model.

3112. Transport of TrpLys, Extracellular
   H+ [extracellular] + Tryptophanyl-Lysine [extracellular] → H+ [cytosol] + Tryptophanyl-Lysine [cytosol]
   Genes: SLC15A1 or SLC15A2 Closed in the default model.

3113. Transport of TrpMetArg, Extracellular
   H+ [extracellular] + Tryptophanyl-Methionyl-Arginine [extracellular] → H+ [cytosol] + Tryptophanyl-Methionyl-Arginine [cytosol]
   Genes: SLC15A1 or SLC15A2 Closed in the default model.

3114. Transport of TrpMetVal, Extracellular
   H+ [extracellular] + Tryptophanyl-Methionyl-Valine [extracellular] → H+ [cytosol] + Tryptophanyl-Methionyl-Valine [cytosol]
   Genes: SLC15A1 or SLC15A2 Closed in the default model.

3115. Transport of TrpPhe, Extracellular
   H+ [extracellular] + Tryptophanyl-Phenylalanine [extracellular] → H+ [cytosol] + Tryptophanyl-Phenylalanine [cytosol]
   Genes: SLC15A1 or SLC15A2 Closed in the default model.

3116. Transport of TrpProGly, Extracellular
   H+ [extracellular] + Tryptophanyl-Prolyl-Glycine [extracellular] → H+ [cytosol] + Tryptophanyl-Prolyl-Glycine [cytosol]
   Genes: SLC15A1 or SLC15A2 Closed in the default model.

3117. Transport of TrpProLeu, Extracellular
   H+ [extracellular] + Tryptophanyl-Prolyl-Leucine [extracellular] → H+ [cytosol] + Tryptophanyl-Prolyl-Leucine [cytosol]
   Genes: SLC15A1 or SLC15A2 Closed in the default model.

3118. Transport of TrpProVal, Extracellular
   H+ [extracellular] + Tryptophanyl-Prolyl-Valine [extracellular] → H+ [cytosol] + Tryptophanyl-Prolyl-Valine [cytosol]
   Genes: SLC15A1 or SLC15A2 Closed in the default model.

3119. Transport of TrpSertyr, Extracellular
   H+ [extracellular] + Tryptophanyl-Seryl-Tyrosine [extracellular] → H+ [cytosol] + Tryptophanyl-Seryl-Tyrosine [cytosol]
   Genes: SLC15A1 or SLC15A2 Closed in the default model.

3120. Transport of TrpThrGlu, Extracellular
   H+ [extracellular] + Tryptophanyl-Threonyl-Glutamate [extracellular] → H+ [cytosol] + Tryptophanyl-Threonyl-Glutamate [cytosol]
   Genes: SLC15A1 or SLC15A2 Closed in the default model.

3121. Transport of TrpThrIle, Extracellular
   H+ [extracellular] + Tryptophanyl-Threonyl-Isoleucine [extracellular] → H+ [cytosol] + Tryptophanyl-Threonyl-Isoleucine [cytosol]
   Genes: SLC15A1 or SLC15A2 Closed in the default model.

3122. Transport of TrpThrtyr, Extracellular
   H+ [extracellular] + Tryptophanyl-Threonyl-Tyrosine [extracellular] → H+ [cytosol] + Tryptophanyl-Threonyl-Tyrosine [cytosol]
   Genes: SLC15A1 or SLC15A2 Closed in the default model.

3123. Transport of TrptyrGln, Extracellular
   H+ [extracellular] + Tryptophanyl-Tyrosyl-Glutamine [extracellular] → H+ [cytosol] + Tryptophanyl-Tyrosyl-Glutamine [cytosol]
   Genes: SLC15A1 or SLC15A2 Closed in the default model.

3124. Transport of Trptyrtyr, Extracellular
   H+ [extracellular] + Tryptophanyl-Tyrosyl-Tyrosine [extracellular] → H+ [cytosol] + Tryptophanyl-Tyrosyl-Tyrosine [cytosol]
   Genes: SLC15A1 or SLC15A2 Closed in the default model.

3125. Transport of TrpValAsp, Extracellular
   H+ [extracellular] + Tryptophanyl-Valyl-Aspartate [extracellular] → H+ [cytosol] + Tryptophanyl-Valyl-Aspartate [cytosol]
   Genes: SLC15A1 or SLC15A2 Closed in the default model.

3126. Transport of TyrAla, Extracellular
   H+ [extracellular] + Tyrosyl-Alanine [extracellular] → H+ [cytosol] + Tyrosyl-Alanine [cytosol]
   Genes: SLC15A1 or SLC15A2 Closed in the default model.

3127. Transport of TyrAlaPhe, Extracellular
   H+ [extracellular] + Tyrosyl-Alaninyl-Phenylalanine [extracellular] → H+ [cytosol] + Tyrosyl-Alaninyl-Phenylalanine [cytosol]
   Genes: SLC15A1 or SLC15A2 Closed in the default model.

3128. Transport of TyrArgGlu, Extracellular
   H+ [extracellular] + Tyrosyl-Arginyl-Glutamate [extracellular] → H+ [cytosol] + Tyrosyl-Arginyl-Glutamate [cytosol]
   Genes: SLC15A1 or SLC15A2 Closed in the default model.

3129. Transport of TyrArgSer, Extracellular
   H+ [extracellular] + Tyrosyl-Arginyl-Serine [extracellular] → H+ [cytosol] + Tyrosyl-Arginyl-Serine [cytosol]
   Genes: SLC15A1 or SLC15A2 Closed in the default model.

3130. Transport of TyrAspArg, Extracellular
   H+ [extracellular] + Tyrosyl-Aspartyl-Arginine [extracellular] → H+ [cytosol] + Tyrosyl-Aspartyl-Arginine [cytosol]
   Genes: SLC15A1 or SLC15A2 Closed in the default model.

3131. Transport of TyrCysGly, Extracellular
   H+ [extracellular] + Tyrosyl-Cysteinyl-Glycine [extracellular] → H+ [cytosol] + Tyrosyl-Cysteinyl-Glycine [cytosol]
   Genes: SLC15A1 or SLC15A2 Closed in the default model.

3132. Transport of TyrCysThr, Extracellular
   H+ [extracellular] + Tyrosyl-Cysteinyl-Threonine [extracellular] → H+ [cytosol] + Tyrosyl-Cysteinyl-Threonine [cytosol]
   Genes: SLC15A1 or SLC15A2 Closed in the default model.

3133. Transport of TyrGlu, Extracellular
   H+ [extracellular] + Tyrosyl-Glutamate [extracellular] → H+ [cytosol] + Tyrosyl-Glutamate [cytosol]
   Genes: SLC15A1 or SLC15A2 Closed in the default model.

3134. Transport of TyrLeuArg, Extracellular
   H+ [extracellular] + Tyrosyl-Leucyl-Arginine [extracellular] → H+ [cytosol] + Tyrosyl-Leucyl-Arginine [cytosol]
   Genes: SLC15A1 or SLC15A2 Closed in the default model.

3135. Transport of TyrPhetyr, Extracellular
   H+ [extracellular] + Tyrosyl-Phenylalanyl-Tyrosine [extracellular] → H+ [cytosol] + Tyrosyl-Phenylalanyl-Tyrosine [cytosol]
   Genes: SLC15A1 or SLC15A2 Closed in the default model.

3136. Transport of TyrThr, Extracellular
   H+ [extracellular] + Tyrosyl-Threonine [extracellular] → H+ [cytosol] + Tyrosyl-Threonine [cytosol]
   Genes: SLC15A1 or SLC15A2 Closed in the default model.

3137. Transport of TyrTrpPhe, Extracellular
   H+ [extracellular] + Tyrosyl-Tryptophanyl-Phenylalanine [extracellular] → H+ [cytosol] + Tyrosyl-Tryptophanyl-Phenylalanine [cytosol]
   Genes: SLC15A1 or SLC15A2 Closed in the default model.

3138. Transport of Tyrtyr, Extracellular
   H+ [extracellular] + Tyrosyl-Tyrosine [extracellular] → H+ [cytosol] + Tyrosyl-Tyrosine [cytosol]
   Genes: SLC15A1 or SLC15A2 Closed in the default model.

3139. Transport of TyrValMet, Extracellular
   H+ [extracellular] + Tyrosyl-Valyl-Methionine [extracellular] → H+ [cytosol] + Tyrosyl-Valyl-Methionine [cytosol]
   Genes: SLC15A1 or SLC15A2 Closed in the default model.

3140. Transport of ValArgGly, Extracellular
   H+ [extracellular] + Valyl-Arginyl-Glycine [extracellular] → H+ [cytosol] + Valyl-Arginyl-Glycine [cytosol]
   Genes: SLC15A1 or SLC15A2 Closed in the default model.

3141. Transport of ValHisAsn, Extracellular
   H+ [extracellular] + Valyl-Histidyl-Asparagine [extracellular] → H+ [cytosol] + Valyl-Histidyl-Asparagine [cytosol]
   Genes: SLC15A1 or SLC15A2 Closed in the default model.

3142. Transport of ValLeuPhe, Extracellular
   H+ [extracellular] + Valyl-Leucyl-Phenylalanine [extracellular] → H+ [cytosol] + Valyl-Leucyl-Phenylalanine [cytosol]
   Genes: SLC15A1 or SLC15A2 Closed in the default model.

3143. Transport of ValLystyr, Extracellular
   H+ [extracellular] + Valyl-Lysyl-Tyrosine [extracellular] → H+ [cytosol] + Valyl-Lysyl-Tyrosine [cytosol]
   Genes: SLC15A1 or SLC15A2 Closed in the default model.

3144. Transport of ValPheArg, Extracellular
   H+ [extracellular] + Valyl-Phenylalanyl-Arginine [extracellular] → H+ [cytosol] + Valyl-Phenylalanyl-Arginine [cytosol]
   Genes: SLC15A1 or SLC15A2 Closed in the default model.

3145. Transport of ValProTrp, Extracellular
   H+ [extracellular] + Valyl-Prolyl-Tryptophan [extracellular] → H+ [cytosol] + Valyl-Prolyl-Tryptophan [cytosol]
   Genes: SLC15A1 or SLC15A2 Closed in the default model.

3146. Transport of ValSerArg, Extracellular
   H+ [extracellular] + Valyl-Seryl-Arginine [extracellular] → H+ [cytosol] + Valyl-Seryl-Arginine [cytosol]
   Genes: SLC15A1 or SLC15A2 Closed in the default model.

3147. Transport of ValTrpPhe, Extracellular
   H+ [extracellular] + Valyl-Tryptophanyl-Phenylalanine [extracellular] → H+ [cytosol] + Valyl-Tryptophanyl-Phenylalanine [cytosol]
   Genes: SLC15A1 or SLC15A2 Closed in the default model.

3148. Transport of ValTrpVal, Extracellular
   H+ [extracellular] + Valyl-Tryptophanyl-Valine [extracellular] → H+ [cytosol] + Valyl-Tryptophanyl-Valine [cytosol]
   Genes: SLC15A1 or SLC15A2 Closed in the default model.

3149. Transport of ValVal, Extracellular
   H+ [extracellular] + Valyl-Valine [extracellular] → H+ [cytosol] + Valyl-Valine [cytosol]
   Genes: SLC15A1 or SLC15A2 Closed in the default model.

3150. Transport of TrpGlyAsp, Extracellular
   H+ [extracellular] + Tryptophanyl-Glycyl-Aspartate [extracellular] → H+ [cytosol] + Tryptophanyl-Glycyl-Aspartate [cytosol]
   Genes: SLC15A1 or SLC15A2 Closed in the default model.

3151. Transport of 1-Gamma-Linolenoyl-Cholesterol, Cholesterol-Ester (18:3, Delta 6, 9, 12)
   1-Gamma-Linolenoyl-Cholesterol, Cholesterol-Ester (18:3, Delta 6, 9, 12) [extracellular] → 1-Gamma-Linolenoyl-Cholesterol, Cholesterol-Ester (18:3, Delta 6, 9, 12) [cytosol] Closed in the default model.

3152. Intracellular Transport of 1-Gamma-Linolenoyl-Cholesterol, Cholesterol-Ester (18:3, Delta 6, 9, 12)
   1-Gamma-Linolenoyl-Cholesterol, Cholesterol-Ester (18:3, Delta 6, 9, 12) [cytosol] → 1-Gamma-Linolenoyl-Cholesterol, Cholesterol-Ester (18:3, Delta 6, 9, 12) [lysosome] Closed in the default model.

3153. Transport of 1-Gamma-Linolenoyl-Cholesterol, Cholesterol-Ester (18:2, Delta 9, 12)
   1-Linoleoyl-Cholesterol, Cholesterol-Ester (18:2, Delta 9, 12) [extracellular] → 1-Linoleoyl-Cholesterol, Cholesterol-Ester (18:2, Delta 9, 12) [cytosol] Closed in the default model.

3154. Intracellular Transport of 1-Linoleoyl-Cholesterol, Cholesterol-Ester (18:2, Delta 9, 12)
   1-Linoleoyl-Cholesterol, Cholesterol-Ester (18:2, Delta 9, 12) [cytosol] → 1-Linoleoyl-Cholesterol, Cholesterol-Ester (18:2, Delta 9, 12) [lysosome] Closed in the default model.

3155. Transport of 1-Vaccenoyl-Cholesterol, Cholesterol-Ester (18:1, Delta 11)
   1-Vaccenoyl-Cholesterol, Cholesterol-Ester (18:1, Delta 11) [extracellular] → 1-Vaccenoyl-Cholesterol, Cholesterol-Ester (18:1, Delta 11) [cytosol] Closed in the default model.

3156. Intracellular Transport of 1-Vaccenoyl-Cholesterol, Cholesterol-Ester (18:1, Delta 11)
   1-Vaccenoyl-Cholesterol, Cholesterol-Ester (18:1, Delta 11) [cytosol] → 1-Vaccenoyl-Cholesterol, Cholesterol-Ester (18:1, Delta 11) [lysosome] Closed in the default model.

3157. Transport of 1-Timnodnoyl-Cholesterol, Cholesterol-Ester (20:5, Delta 5, 8, 11, 14, 17)
   1-Timnodnoyl-Cholesterol, Cholesterol-Ester (20:5, Delta 5,8,11,14,17) [extracellular] → 1-Timnodnoyl-Cholesterol, Cholesterol-Ester (20:5, Delta 5,8,11,14,17) [cytosol] Closed in the default model.

3158. Intracellular Transport of 1-Timnodnoyl-Cholesterol, Cholesterol-Ester (20:5, Delta 5, 8, 11, 14, 17)
   1-Timnodnoyl-Cholesterol, Cholesterol-Ester (20:5, Delta 5,8,11,14,17) [cytosol] → 1-Timnodnoyl-Cholesterol, Cholesterol-Ester (20:5, Delta 5,8,11,14,17) [lysosome] Closed in the default model.

3159. Transport of Cholesteryl Arachidonate, Cholesterol-Ester (20:4, Delta 5, 8, 11, 14)
   Cholesteryl Arachidonate, Cholesterol-Ester (20:4, Delta 5,8,11,14) [extracellular] → Cholesteryl Arachidonate, Cholesterol-Ester (20:4, Delta 5,8,11,14) [cytosol] Closed in the default model.

3160. Intracellular Transport of Cholesteryl Arachidonate, Cholesterol-Ester (20:4, Delta 5, 8, 11, 14)
   Cholesteryl Arachidonate, Cholesterol-Ester (20:4, Delta 5,8,11,14) [cytosol] → Cholesteryl Arachidonate, Cholesterol-Ester (20:4, Delta 5,8,11,14) [lysosome] Closed in the default model.

3161. Transport of Cholesteryl Docosahexanoate, Cholesterol-Ester (22:6, Delta 4, 7, 10, 13, 16, 19)
   Cholesteryl Docosahexanoate, Cholesterol-Ester (22:6, Delta 4,7,10,13,16,19) [extracellular] → Cholesteryl Docosahexanoate, Cholesterol-Ester (22:6, Delta 4,7,10,13,16,19) [cytosol] Closed in the default model.

3162. Intracellular Transport of Cholesteryl Docosahexanoate, Cholesterol-Ester (22:6, Delta 4, 7, 10, 13, 16, 19)
   Cholesteryl Docosahexanoate, Cholesterol-Ester (22:6, Delta 4,7,10,13,16,19) [cytosol] → Cholesteryl Docosahexanoate, Cholesterol-Ester (22:6, Delta 4,7,10,13,16,19) [lysosome] Closed in the default model.

3163. Transport of 3-Hydroxy Butyryl Carnitine
   3-Hydroxy Butyryl Carnitine [extracellular] ⇌ 3-Hydroxy Butyryl Carnitine [cytosol]

3164. Transport of 3-Hydroxydodecanoylcarnitine
   3-Hydroxydodecanoylcarnitine [extracellular] ⇌ 3-Hydroxydodecanoylcarnitine [cytosol]

3165. Transport of 3-Hydroxydecanoylcarnitine
   3-Hydroxydecanoylcarnitine [extracellular] ⇌ 3-Hydroxydecanoylcarnitine [cytosol]

3166. Transport of 3-Hydroxyhexadecenoylcarnitine
   3-Hydroxyhexadecenoylcarnitine [extracellular] ⇌ 3-Hydroxyhexadecenoylcarnitine [cytosol]

3167. Transport of 3-Hydroxyhexadecanoylcarnitine
   3-Hydroxyhexadecanoylcarnitine [extracellular] ⇌ 3-Hydroxyhexadecanoylcarnitine [cytosol]

3168. Transport of 3-Hydroxy-Isovaleryl Carnitine
   3-Hydroxy-Isovaleryl Carnitine [extracellular] ⇌ 3-Hydroxy-Isovaleryl Carnitine [cytosol]

3169. Transport of 3-Hydroxyoctadecadienoylcarnitine
   3-Hydroxyoctadecadienoylcarnitine [extracellular] ⇌ 3-Hydroxyoctadecadienoylcarnitine [cytosol]

3170. Transport of 3-Hydroxyoctadecanoyl Carnitine
   3-Hydroxyoctadecanoyl Carnitine [extracellular] ⇌ 3-Hydroxyoctadecanoyl Carnitine [cytosol]

3171. Transport of 3-Hydroxy-Octadecenoyl Carnitine
   3-Hydroxy-Octadecenoyl Carnitine [extracellular] → 3-Hydroxy-Octadecenoyl Carnitine [cytosol] Closed in the default model.

3172. Transport of 3-Hydroxy-Tetradecanoyl Carnitine
   3-Hydroxy-Tetradecanoyl Carnitine [extracellular] ⇌ 3-Hydroxy-Tetradecanoyl Carnitine [cytosol]

3173. Transport of 3-Hydroxy Tetradecenoyl-7-Carnitine
   3-Hydroxy Tetradecenoyl-7-Carnitine [extracellular] ⇌ 3-Hydroxy Tetradecenoyl-7-Carnitine [cytosol]

3174. Transport of 3-Hydroxy Trans7, 10-Hexadecadienoyl Carnitine
   3-Hydroxy Trans7,10-Hexadecadienoyl Carnitine [extracellular] ⇌ 3-Hydroxy Trans7,10-Hexadecadienoyl Carnitine [cytosol]

3175. Transport of 3-Hydroxy Trans5, 8Tetradecadienoyl Carnitine
   3-Hydroxy Trans5,8Tetradecadienoyl Carnitine [extracellular] ⇌ 3-Hydroxy Trans5,8Tetradecadienoyl Carnitine [cytosol]

3176. Transport of Decenoyl Carnitine
   Decenoyl Carnitine [extracellular] → Decenoyl Carnitine [cytosol] Closed in the default model.

3177. Transport of Decanoyl Carnitine
   Decanoyl Carnitine [extracellular] ⇌ Decanoyl Carnitine [cytosol]

3178. Transport of Sebacoyl Carnitine
   Sebacoyl Carnitine [extracellular] ⇌ Sebacoyl Carnitine [cytosol]

3179. Transport of Dodecanedioyl Carnitine
   Dodecanedioyl Carnitine [extracellular] ⇌ Dodecanedioyl Carnitine [cytosol]

3180. Transport of Hexadecanedioic Acid Mono-L-Carnitine Ester
   Hexadecanedioic Acid Mono-L-Carnitine Ester [extracellular] ⇌ Hexadecanedioic Acid Mono-L-Carnitine Ester [cytosol]

3181. Transport of Malonyl Carnitine
   Malonyl Carnitine [extracellular] → Malonyl Carnitine [cytosol] Closed in the default model.

3182. Transport of Succinyl Carnitine
   Succinyl Carnitine [extracellular] ⇌ Succinyl Carnitine [cytosol]

3183. Transport of Tiglyl Carnitine
   Tiglyl Carnitine [extracellular] ⇌ Tiglyl Carnitine [cytosol]

3184. Transport of Glutaryl Carnitine
   Glutaryl Carnitine [extracellular] ⇌ Glutaryl Carnitine [cytosol]

3185. Transport of Adipoyl Carnitine
   Adipoyl Carnitine [extracellular] ⇌ Adipoyl Carnitine [cytosol]

3186. Transport of Octenoyl Carnitine
   Octenoyl Carnitine [extracellular] → Octenoyl Carnitine [cytosol] Closed in the default model.

3187. Transport of Octanoyl Carnitine
   L-octanoylcarnitine [extracellular] ⇌ L-octanoylcarnitine [cytosol]

3188. Transport of Suberyl Carnitine
   Suberyl Carnitine [extracellular] ⇌ Suberyl Carnitine [cytosol]

3189. Transport of Lauroyl Carnitine
   Lauroyl Carnitine [extracellular] → Lauroyl Carnitine [cytosol] Closed in the default model.

3190. Transport of Dodecenoyl Carnitine
   Dodecenoyl Carnitine [extracellular] → Dodecenoyl Carnitine [cytosol] Closed in the default model.

Subsystem: Transport reactions